# Cardiolipin Biosynthesis CL(18:1(9Z)/18:1(11Z)/18:3(6Z,9Z,12Z)/22:1(13Z)) (SMP0081595, PW082611)

Organism: Arabidopsis thaliana
Category: Metabolite Pathway / Metabolic

## Summary
Cardiolipin (CL) is an important component of the inner mitochondrial membrane, and it is essential for the optimal function of numerous enzymes that are involved in mitochondrial energy metabolism (Wikipedia). Cardiolipin biosynthesis occurs mainly in the mitochondria. All membrane-localized enzymes are coloured dark green in the image. First, dihydroxyacetone phosphate (or glycerone phosphate) from glycolysis is used by the chloroplastic enzyme glycerol-3-phosphate dehydrogenase [NAD(+)] to synthesize sn-glycerol 3-phosphate. Second, the mitochondrial enzyme glycerol-3-phosphate acyltransferase esterifies an acyl-group to the sn-1 position of sn-glycerol 3-phosphate to form 1-acyl-sn-glycerol 3-phosphate (lysophosphatidic acid or LPA). Third, the enzyme 1-acyl-sn-glycerol-3-phosphate acyltransferase converts LPA into phosphatidic acid (PA or 1,2-diacyl-sn-glycerol 3-phosphate) by esterifying an acyl-group to the sn-2 position of the glycerol backbone. PA is then transferred to the inner mitochondrial membrane to continue cardiolipin synthesis. Fourth, magnesium-dependent phosphatidate cytidylyltransferase catalyzes the conversion of PA into CDP-diacylglycerol. Fifth, CDP-diacylglycerol--glycerol-3-phosphate 3-phosphatidyltransferase synthesizes phosphatidylglycerophosphate (PGP). Sixth, phosphatidylglycerophosphatase and protein-tyrosine phosphatase dephosphorylates PGP to form phosphatidylglycerol (PG). Last, cardiolipin synthase catalyzes the synthesis of cardiolipin by transferring a phosphatidyl group from a second CDP-diacylglycerol to PG. It requires a divalent metal cation cofactor.

## Reactions and transport
1. NADH + Dihydroxyacetone phosphate + Hydrogen Ion => NAD + Glycerol 3-phosphate; enzyme: Glycerol-3-phosphate dehydrogenase [NAD(+)], chloroplastic (DHAPRD)
2. Oleoyl-CoA + Glycerol 3-phosphate => Coenzyme A + LPA(18:1(9Z)/0:0); enzyme: glycerol-3-phosphate acyltransferase 1 (GPAT1)
3. LPA(18:1(9Z)/0:0) + cis-Vaccenoyl-CoA => Coenzyme A + PA(18:1(9Z)/18:1(11Z)); enzyme: 1-acyl-sn-glycerol-3-phosphate acyltransferase 3 (LPAT3)
4. Transport: PA(18:1(9Z)/18:1(11Z)) [Mitochondrial Outer Membrane] => PA(18:1(9Z)/18:1(11Z)) [Mitochondrial Inner Membrane]
5. Cytidine triphosphate + PA(18:1(9Z)/18:1(11Z)) => CDP-DG(18:1(9Z)/18:1(11Z)) + Pyrophosphate; enzyme: Phosphatidate cytidylyltransferase 1 (CDS1); EC 2.7.7.41
6. CDP-DG(18:1(9Z)/18:1(11Z)) + Glycerol 3-phosphate => Cytidine monophosphate + PGP(18:1(9Z)/18:1(11Z)); enzyme: CDP-diacylglycerol--glycerol-3-phosphate 3-phosphatidyltransferase 1, chloroplastic (PGP1); EC 2.7.8.5
7. Water + PGP(18:1(9Z)/18:1(11Z)) => PG(18:1(9Z)/18:1(11Z)) + Phosphate; enzyme: Putative dual specificity protein phosphatase DSP8 (AT2G35680)
8. PG(18:1(9Z)/18:1(11Z)) + CDP-DG(18:3(6Z,9Z,12Z)/22:1(13Z)) => Cytidine monophosphate + CL(18:1(9Z)/18:1(11Z)/18:3(6Z,9Z,12Z)/22:1(13Z)); enzyme: Cardiolipin synthase (CMP-forming), mitochondrial (CLS)

## Linked pathways
Glycolysis via Dihydroxyacetone phosphate

## Proteins
Cardiolipin synthase (CMP-forming), mitochondrial (CLS, Q93YW7); Phosphatidate cytidylyltransferase 1 (CDS1, O04928); 1-acyl-sn-glycerol-3-phosphate acyltransferase 3 (LPAT3, Q9SYC8); Putative dual specificity protein phosphatase DSP8 (AT2G35680, Q9ZQP1); glycerol-3-phosphate acyltransferase 1 (GPAT1, Q9SHJ5); CDP-diacylglycerol--glycerol-3-phosphate 3-phosphatidyltransferase 1, chloroplastic (PGP1, O80952); Glycerol-3-phosphate dehydrogenase [NAD(+)] 1, chloroplastic (DHAPRD, Q9SCX9)

## Metabolites
CDP-DG(18:1(9Z)/18:1(11Z)); CDP-DG(18:3(6Z,9Z,12Z)/22:1(13Z)); CL(18:1(9Z)/18:1(11Z)/18:3(6Z,9Z,12Z)/22:1(13Z)); Coenzyme A; Cytidine monophosphate; Cytidine triphosphate; Dihydroxyacetone phosphate; Glycerol 3-phosphate; Hydrogen Ion; LPA(18:1(9Z)/0:0); NAD; NADH; Oleoyl-CoA; PA(18:1(9Z)/18:1(11Z)); PG(18:1(9Z)/18:1(11Z)); PGP(18:1(9Z)/18:1(11Z)); Phosphate; Pyrophosphate; Water; cis-Vaccenoyl-CoA

## References
PMID 22409430, PMID 22303259, PMID 9628582, PMID 27862469, PMID 14593172, PMID 12897259, PMID 11130712, PMID 14993207, PMID 9085581, PMID 12068104, PMID 10617197